One subsystem of 908937.9 (emmamglass/PATHGENN), a genome-scale metabolic model of Prevotella dentalis DSM 3688: 7 reactions and 9 genes.
The model file names no subsystems; reactions are grouped by the subsystem or pathway that their identifiers have in BiGG, VMH, KEGG or MetaCyc, so a group may be only a fragment of its pathway.
Gene identifiers with a prefix, such as pdt:Prede_0276, appear to be sequence matches in KEGG and can belong to other species.

1. Fructose-Bisphosphate Aldolase, Putative, EC 4.1.2.13
   Glycerone-phosphate + Glyceraldehyde3-phosphate ⇌ D-fructose-1,6-bisphosphate  (cytosol)
   Genes: pdt:Prede_0276 or msd:MYSTI_03261

2. Phosphofructokinase, EC 2.7.1.11
   ATP + D-fructose-6-phosphate ⇌ ADP + H+ + D-fructose-1,6-bisphosphate  (cytosol)
   Genes: pdt:Prede_2642

3. Fructose-1,6-Bisphosphatase, Putative / D-Fructose-1,6-Bisphosphate 1-Phosphohydrolase, Putative / Fbpase, Putative, EC 3.1.3.11
   H2O + D-fructose-1,6-bisphosphate ⇌ Phosphate + D-fructose-6-phosphate  (cytosol)
   Genes: pdt:Prede_0600

4. 5,10-methylenetetrahydromethanopterin:glycine hydroxymethyltransferase, EC 2.1.2.-, 2.1.2.1
   H4MPT + L-Serine ⇌ 5,10-Methylenetetrahydromethanopterin + H2O + Glycine  (cytosol)
   Genes: pdt:Prede_0759

5. rxn07849, EC 1.2.99.5
   Formylmethanofuran + H2O ⇌ Formate + Methanofuran  (cytosol)
   Genes: mhz:Metho_1080 or aar:Acear_0784

6. S-FORMYLGLUTATHIONE-HYDROLASE-RXN, EC 3.1.2.12
   S-Formylglutathione + H2O ⇌ GSH + Formate + H+  (cytosol)
   Genes: pgi:PG_0425

7. Formate dehydrogenase (NADP+), EC 1.17.1.10, 1.2.1.43
   NADP + Formate → NADPH + CO2  (cytosol)
   Genes: psel:GM415_12865

Subsystem: Methane metabolism